Heparan sulfate degradation in Homo sapiens
Subsystem of blankName (saracardoso/Metabolic_Models), a genome-scale metabolic model of Homo sapiens. It holds 30 reactions and 13 genes.

- H2O + heparan sulfate proteoglycan -> [protein]-L-serine + heparan sulfate, free chain in the lysosome. MAR07225 (EC 3.2.1.166), encoded by HPSE2 or HPSE.
- H2O + heparan sulfate, free chain -> H+ + heparan sulfate, degradation product 1 + sulfate in the lysosome. MAR07226 (EC 3.1.6.14), encoded by GNS.
- H2O + heparan sulfate, degradation product 1 -> H+ + heparan sulfate, degradation product 2 + sulfate in the lysosome. MAR07227 (EC 3.10.1.1), encoded by SGSH.
- acetyl-CoA [cytosol] + heparan sulfate, degradation product 2 [lysosome] -> CoA [cytosol] + H+ [lysosome] + heparan sulfate, degradation product 3 [lysosome]. MAR07228 (EC 2.3.1.78), encoded by HGSNAT.
- H2O + heparan sulfate, degradation product 3 -> heparan sulfate, degradation product 4 + N-acetylglucosamine in the lysosome. MAR07229 (EC 3.2.1.50), encoded by NAGLU.
- H2O + heparan sulfate, degradation product 4 -> heparan sulfate, degradation product 5 + L-iduronic acid in the lysosome. MAR07230 (EC 3.2.1.76), encoded by IDUA.
- H2O + heparan sulfate, degradation product 5 -> H+ + heparan sulfate, degradation product 6 + sulfate in the lysosome. MAR07231 (EC 3.1.6.14), encoded by GNS.
- H2O + heparan sulfate, degradation product 6 -> H+ + heparan sulfate, degradation product 7 + sulfate in the lysosome. MAR07232 (EC 3.10.1.1), encoded by SGSH.
- acetyl-CoA [cytosol] + heparan sulfate, degradation product 7 [lysosome] -> CoA [cytosol] + H+ [lysosome] + heparan sulfate, degradation product 8 [lysosome]. MAR07233 (EC 2.3.1.78), encoded by HGSNAT.
- H2O + heparan sulfate, degradation product 8 -> heparan sulfate, degradation product 9 + N-acetylglucosamine in the lysosome. MAR07234 (EC 3.2.1.50), encoded by NAGLU.
- H2O + heparan sulfate, degradation product 9 -> glucuronate + heparan sulfate, degradation product 10 in the lysosome. MAR07235 (EC 3.2.1.31), encoded by KL or GUSB.
- H2O + heparan sulfate, degradation product 10 -> H+ + heparan sulfate, degradation product 11 + sulfate in the lysosome. MAR07236, no gene assigned.
- H2O + heparan sulfate, degradation product 11 -> H+ + heparan sulfate, degradation product 12 + sulfate in the lysosome. MAR07237 (EC 3.1.6.14), encoded by GNS.
- H2O + heparan sulfate, degradation product 12 -> H+ + heparan sulfate, degradation product 13 + sulfate in the lysosome. MAR07238 (EC 3.10.1.1), encoded by SGSH.
- acetyl-CoA [cytosol] + heparan sulfate, degradation product 13 [lysosome] -> CoA [cytosol] + H+ [lysosome] + heparan sulfate, degradation product 14 [lysosome]. MAR07239 (EC 2.3.1.78), encoded by HGSNAT.
- H2O + heparan sulfate, degradation product 14 -> heparan sulfate, degradation product 15 + N-acetylglucosamine in the lysosome. MAR07240 (EC 3.2.1.50), encoded by NAGLU.
- H2O + heparan sulfate, degradation product 15 -> H+ + heparan sulfate, degradation product 16 + sulfate in the lysosome. MAR07241 (EC 3.1.6.13), encoded by IDS.
- H2O + heparan sulfate, degradation product 16 -> heparan sulfate, degradation product 17 + L-iduronic acid in the lysosome. MAR07242 (EC 3.2.1.76), encoded by IDUA.
- H2O + heparan sulfate, degradation product 17 -> H+ + heparan sulfate, degradation product 18 + sulfate in the lysosome. MAR07243, no gene assigned.
- H2O + heparan sulfate, degradation product 18 -> H+ + heparan sulfate, degradation product 19 + sulfate in the lysosome. MAR07244 (EC 3.10.1.1), encoded by SGSH.
- acetyl-CoA [cytosol] + heparan sulfate, degradation product 19 [lysosome] -> CoA [cytosol] + H+ [lysosome] + heparan sulfate, degradation product 20 [lysosome]. MAR07245 (EC 2.3.1.78), encoded by HGSNAT.
- H2O + heparan sulfate, degradation product 20 -> heparan sulfate, degradation product 21 + N-acetylglucosamine in the lysosome. MAR07246 (EC 3.2.1.50), encoded by NAGLU.
- H2O + heparan sulfate, degradation product 21 -> H+ + heparan sulfate, degradation product 22 + sulfate in the lysosome. MAR07247 (EC 3.1.6.13), encoded by IDS.
- H2O + heparan sulfate, degradation product 22 -> heparan sulfate, degradation product 23 + L-iduronic acid in the lysosome. MAR07248 (EC 3.2.1.76), encoded by IDUA.
- H2O + heparan sulfate, degradation product 23 -> H+ + heparan sulfate, degradation product 24 + sulfate in the lysosome. MAR07249, no gene assigned.
- H2O + heparan sulfate, degradation product 24 -> heparan sulfate, degradation product 25 + N-acetylglucosamine in the lysosome. MAR07250 (EC 3.2.1.50), encoded by NAGLU.
- 3 H2O + heparan sulfate, degradation product 25 -> D-xylose + 2 galactose + glucuronate in the lysosome. MAR07251, no gene assigned.
- H2O + hyaluronate -> glucuronate + hyaluronan degradation product 1 in the lysosome. MAR07571 (EC 3.2.1.31), encoded by KL or GUSB.
- H2O + hyaluronan degradation product 1 -> hyaluronan biosynthesis, precursor 1 + N-acetylglucosamine in the lysosome. MAR07572 (EC 3.2.1.52), encoded by HEXB or HEXD or HEXA.
- 2 H2O + hyaluronan biosynthesis, precursor 1 -> glucuronate + N-acetylglucosamine in the lysosome. MAR07573, encoded by GUSB.

Genes: HPSE2, HPSE, GNS, SGSH, HGSNAT, NAGLU, IDUA, KL, GUSB, IDS, HEXB, HEXD, HEXA